EMBL GEMs Bacillus cereus ATCC 14579: Nitrogen metabolism
Organism: Bacillus cereus ATCC 14579
8 reactions and 4 genes.
The model file names no subsystems; reactions are grouped by the subsystem or pathway that their identifiers have in BiGG, VMH, KEGG or MetaCyc, so a group may be only a fragment of its pathway.

1. Carbamate kinase, EC 2.7.2.2
   ATP + CO2 + Ammonium <-> ADP + Carbamoyl phosphate + 2 H+  (cytosol)
   Genes: NP_830248.1

2. Nitrous oxide reductase (nadh), EC 1.7.99.6
   H+ + Nitrous oxide + NADH -> H2O + NAD+ + Nitrogen  (cytosol)
   Genes: NP_833173.2

3. Nitrate reductase (Ubiquinol-8)
   Ubiquinol-8 [cytosol] + Nitrate [periplasm] -> Ubiquinone-8 [cytosol] + H2O [periplasm] + Nitrite [periplasm]

4. Nitrite Reductase (Ubiquinole-8, periplasm)
   3 Ubiquinol-8 [cytosol] + 2 H+ [periplasm] + Nitrite [periplasm] -> 3 Ubiquinone-8 [cytosol] + 2 H2O [periplasm] + Ammonium [periplasm]

5. Nitrite Reductase (Menaquinole-8, periplasm)
   3 Menaquinol 8 [cytosol] + 2 H+ [periplasm] + Nitrite [periplasm] -> 3 Menaquinone 8 [cytosol] + 2 H2O [periplasm] + Ammonium [periplasm]

6. Nitric oxide dioxygenase, EC 1.14.12.17
   NADH + 2 Nitric oxide + 2 O2 -> H+ + NAD+ + 2 Nitrate  (cytosol)
   Genes: NP_831228.1

7. Nitric oxide dioxygenase, EC 1.14.12.17
   NADPH + 2 Nitric oxide + 2 O2 -> H+ + NADP+ + 2 Nitrate  (cytosol)
   Genes: NP_831228.1

8. Ferredoxin-Nitrite Reductase, EC 1.7.7.1
   8 H+ + Nitrite + 6 Reduced ferredoxin -> 2 H2O + Ammonium + 6 Oxidized ferredoxin  (cytosol)
   Genes: NP_831204.1